blankName (saracardoso/Metabolic_Models): Transport reactions (part 15 of 22)
Organism: Homo sapiens
4034 reactions and 586 genes.

- (5Z,8Z,11Z,14Z,17Z)-eicosapentaenoyl-CoA [cytosol] -> (5Z,8Z,11Z,14Z,17Z)-eicosapentaenoyl-CoA [peroxisome]. Fatty Acid Intracellular Transport, no gene assigned. MetaNetX MNXR104902. Closed in the default model.
- 26-hydroxycholesterol [endoplasmic reticulum] -> 26-hydroxycholesterol [mitochondria]. 27 Hydroxy Cholesterol Transport, no gene assigned. MetaNetX MNXR105232. Closed in the default model.
- 26-hydroxycholesterol [mitochondria] -> 26-hydroxycholesterol [cytosol]. Transport of 26-Hydroxycholesterol, Intracellular, no gene assigned. Closed in the default model.
- 26-hydroxycholesterol [cytosol] -> 26-hydroxycholesterol [extracellular]. Transport of 26-Hydroxycholesterol, Extracellular Space, within Lipoproteins, no gene assigned. PMID 10998465.
- cholest-5-ene-3beta,7alpha,24(S)-triol [endoplasmic reticulum] -> cholest-5-ene-3beta,7alpha,24(S)-triol [cytosol]. 24 Trihydroxy Cholesterol Transport (EC 6.2.1.7), no gene assigned. MetaNetX MNXR105239. Closed in the default model.
- cholest-5-ene-3beta,7alpha,24(S)-triol [cytosol] -> cholest-5-ene-3beta,7alpha,24(S)-triol [extracellular]. 24 Trihydroxy Cholesterol Transport (EC 6.2.1.7), no gene assigned. MetaNetX MNXR105239. Closed in the default model.
- cholest-5-ene-3beta,7alpha,25-triol [endoplasmic reticulum] -> cholest-5-ene-3beta,7alpha,25-triol [cytosol]. 25 Trihydroxy Cholesterol Transport (EC 6.2.1.7), no gene assigned. MetaNetX MNXR105240. Closed in the default model.
- cholest-5-ene-3beta,7alpha,25-triol [cytosol] -> cholest-5-ene-3beta,7alpha,25-triol [extracellular]. 25 Trihydroxy Cholesterol Transport (EC 6.2.1.7), no gene assigned. MetaNetX MNXR105240. Closed in the default model.
- cholest-5-ene-3beta,7alpha,27-triol [endoplasmic reticulum] -> cholest-5-ene-3beta,7alpha,27-triol [cytosol]. 27 Trihydroxy Cholesterol Transport, no gene assigned. MetaNetX MNXR105241. Closed in the default model.
- cholest-5-ene-3beta,7alpha,27-triol [cytosol] -> cholest-5-ene-3beta,7alpha,27-triol [extracellular]. 27 Trihydroxy Cholesterol Transport, no gene assigned. MetaNetX MNXR105241. Closed in the default model.
- arachidonate [lysosome] -> arachidonate [endoplasmic reticulum]. Transport Reaction, no gene assigned. PMID 11023036, 12739169, 12856180, 12883891, 1554704, 18021224, 4553030, 793184, 8725559, 8781017. MetaNetX MNXR95918. Closed in the default model.
- palmitate [lysosome] -> palmitate [endoplasmic reticulum]. Transport Reaction, no gene assigned. PMID 11023036, 12739169, 12856180, 12883891, 1554704, 18021224, 4553030, 793184, 8725559, 8781017. Closed in the default model.
- stearidonic acid [lysosome] -> stearidonic acid [endoplasmic reticulum]. Solute Carrier Family 27 (Fatty Acid Transporter), Member 5 Tcdb:4.C.1.1.5 Tcdb:4.C.1.1.8, encoded by SLC27A5. PMID 11023036, 12739169, 12856180, 12883891, 1554704, 18021224, 4553030, 793184, 8725559, 8781017. MetaNetX MNXR104604. Closed in the default model.
- linoleate [lysosome] -> linoleate [endoplasmic reticulum]. Vesicular Transport, no gene assigned. PMID 11023036, 12739169, 12856180, 12883891, 1554704, 18021224, 4553030, 793184, 8725559, 8781017. MetaNetX MNXR101107. Closed in the default model.
- choloyl-CoA [endoplasmic reticulum] <-> choloyl-CoA [cytosol]. Postulated Transport Reaction, no gene assigned. PMID 10884298, 6469982. MetaNetX MNXR105412.
- choloyl-CoA [cytosol] <-> choloyl-CoA [peroxisome]. MAR01656, no gene assigned. PMID 10884298, 6469982. MetaNetX MNXR105412.
- choloyl-CoA [cytosol] + H+ [inner mitochondria] -> choloyl-CoA [mitochondria] + H+ [mitochondria]. MAR07758, encoded by DBI.
- 25(R)DHCA-CoA [endoplasmic reticulum] + ATP [endoplasmic reticulum] + H2O [endoplasmic reticulum] -> 25(R)DHCA-CoA [peroxisome] + ADP [endoplasmic reticulum] + H+ [endoplasmic reticulum] + Pi [endoplasmic reticulum]. Postulated Transport Reaction, no gene assigned. PMID 12543708, 17034878. MetaNetX MNXR105423. Closed in the default model.
- ATP [peroxisome] + H2O [peroxisome] + taurocholate [peroxisome] -> ADP [peroxisome] + H+ [peroxisome] + Pi [peroxisome] + taurocholate [extracellular]. Vesicular Transport, no gene assigned. PMID 12663868, 14716480, 15209530, 15297262, 1599411, 17416343, 9068608. Rhea 50053, 50052; MetaNetX MNXR104744. Closed in the default model.
- ATP [peroxisome] + H2O [peroxisome] + taurochenodeoxycholate [peroxisome] -> ADP [peroxisome] + H+ [peroxisome] + Pi [peroxisome] + taurochenodeoxycholate [extracellular]. Vesicular Transport, no gene assigned. PMID 15297262, 17416343. Rhea 50065, 50064; MetaNetX MNXR105431. Closed in the default model.
- gamma-linolenate [lysosome] -> gamma-linolenate [endoplasmic reticulum]. Vesicular Transport (EC 3.1.1.13), no gene assigned. PMID 11023036, 12739169, 12856180, 12883891, 1554704, 18021224, 4553030, 793184, 8725559, 8781017. MetaNetX MNXR101114. Closed in the default model.
- oleate [lysosome] -> oleate [endoplasmic reticulum]. Vesicular Transport (EC 3.1.1.13), no gene assigned. PMID 11023036, 12739169, 12856180, 12883891, 1554704, 18021224, 4553030, 793184, 8725559, 8781017. MetaNetX MNXR99110. Closed in the default model.
- palmitolate [lysosome] -> palmitolate [endoplasmic reticulum]. Vesicular Transport (EC 3.1.1.13), no gene assigned. PMID 11023036, 12739169, 12856180, 12883891, 1554704, 18021224, 4553030, 793184, 8725559, 8781017. MetaNetX MNXR99102. Closed in the default model.
- linolenate [lysosome] -> linolenate [endoplasmic reticulum]. Vesicular Transport, no gene assigned. PMID 11023036, 12739169, 12856180, 12883891, 1554704, 18021224, 4553030, 793184, 8725559, 8781017. MetaNetX MNXR101110. Closed in the default model.
- dihomo-gamma-linolenate [lysosome] -> dihomo-gamma-linolenate [endoplasmic reticulum]. Vesicular Transport, no gene assigned. PMID 11023036, 12739169, 12856180, 12883891, 1554704, 18021224, 4553030, 793184, 8725559, 8781017. MetaNetX MNXR97504. Closed in the default model.
- formaldehyde [extracellular] <-> formaldehyde [cytosol]. Free Diffusion (EC 4.2.1.1), no gene assigned. PMID 10938543, 11493685, 12713833, 12747791, 14640555, 17259996, 17504134, 17826101, 7011879, 7672338. MetaNetX MNXR99238.
- formaldehyde [cytosol] -> formaldehyde [mitochondria]. MAR08532, no gene assigned. MetaNetX MNXR99281. Closed in the default model.
- formaldehyde [cytosol] -> formaldehyde [peroxisome]. MAR03867, no gene assigned. Closed in the default model.
- formaldehyde [cytosol] -> formaldehyde [lysosome]. MAR08531, no gene assigned. MetaNetX MNXR99270. Closed in the default model.
- Pi [cytosol] -> Pi [extracellular]. Facilitated Diffusion (EC 4.2.1.1), no gene assigned. PMID 10938543, 11493685, 12713833, 12747791, 14640555, 17259996, 17504134, 17826101, 7011879, 7672338. Rhea 32824, 32823; MetaNetX MNXR102871.
- palmitoleoyl-CoA [cytosol] -> palmitoleoyl-CoA [mitochondria]. Postulated Transport Reaction (EC 2.3.1.86), no gene assigned. MetaNetX MNXR105477. Closed in the default model.
- gamma-linolenoyl-CoA [cytosol] -> gamma-linolenoyl-CoA [endoplasmic reticulum]. Utilized Transport, no gene assigned. PMID 10049700, 10574970, 11389679, 11557028, 11564694, 12824232, 12930836, 14574404, 16288981, 911815. MetaNetX MNXR101111. Closed in the default model.
- dihomo-gamma-linolenoyl-CoA [cytosol] <-> dihomo-gamma-linolenoyl-CoA [endoplasmic reticulum]. Utilized Transport, no gene assigned. PMID 10049700, 10574970, 11389679, 11557028, 11564694, 12824232, 12930836, 14574404, 16288981, 911815. MetaNetX MNXR106330.
- 1.5 Na+ [extracellular] + Pi [extracellular] <-> 1.5 Na+ [cytosol] + Pi [cytosol]. Phosphate Transport In/Out via Na+ Symporter, encoded by SLC20A1 or SLC20A2. PMID 12759754. MetaNetX MNXR102875.
- O-acetylcarnitine [peroxisome] <-> O-acetylcarnitine [cytosol]. Transport of Acetylcarnitine from Peroxisomes to Cytosol, encoded by SLC25A20. PMID 11257506. MetaNetX MNXR95412.
- O-acetylcarnitine [cytosol] <-> O-acetylcarnitine [mitochondria]. O-Acetylcarnintine Transport into Mitochondria via Diffusion (EC 3.1.3.2), encoded by SLC25A20. PMID 14598172, 977593. MetaNetX MNXR95412.
- Na+ [cytosol] + O-acetylcarnitine [cytosol] <-> Na+ [extracellular] + O-acetylcarnitine [extracellular]. Transport of O-Acetylcarnitine, encoded by SLC22A5.
- O-acetylcarnitine [extracellular] -> O-acetylcarnitine [cytosol]. Transport of Acetyl Carnitine, no gene assigned. Closed in the default model.
- 4,8-dimethylnonanoylcarnitine [peroxisome] <-> 4,8-dimethylnonanoylcarnitine [cytosol]. Transport of Dimethylnonanoylcarnitine from Peroxisomes to Cytosol, encoded by SLC25A20. MetaNetX MNXR96433.
- (4Z,7Z,10Z,13Z,16Z)-docosapentaenoyl-CoA [cytosol] + ATP [cytosol] + H2O [cytosol] -> (4Z,7Z,10Z,13Z,16Z)-docosapentaenoyl-CoA [peroxisome] + ADP [cytosol] + H+ [cytosol] + Pi [cytosol]. Transport of Docosapentenoylcoa into Peroxisomes., encoded by ABCD1 and ABCD2. PMID 18854420. MetaNetX MNXR97195.
- ATP [cytosol] + H2O [cytosol] + 13-Docosenoyl Coenzyme A [cytosol] -> ADP [cytosol] + H+ [cytosol] + Pi [cytosol] + 13-Docosenoyl Coenzyme A [peroxisome]. Transport of 13-Docosenoylcoa into Peroxisomes, encoded by ABCD1 and ABCD2. PMID 18854420.
- ATP [cytosol] + docosanoyl-CoA [cytosol] + H2O [cytosol] -> ADP [cytosol] + docosanoyl-CoA [peroxisome] + H+ [cytosol] + Pi [cytosol]. Transport of Behenoylcoa into Peroxisomes, encoded by ABCD1 and ABCD2. PMID 18854420. MetaNetX MNXR97683.
- (15Z)-tetracosenoyl-CoA [cytosol] + ATP [cytosol] + H2O [cytosol] -> (15Z)-tetracosenoyl-CoA [peroxisome] + ADP [cytosol] + H+ [cytosol] + Pi [cytosol]. Transport of Nervonylcoa into Peroxisomes, encoded by ABCD1 and ABCD2. PMID 18854420. MetaNetX MNXR102021.
- ATP [cytosol] + H2O [cytosol] + phytanoyl-CoA [cytosol] -> ADP [cytosol] + H+ [cytosol] + phytanoyl-CoA [peroxisome] + Pi [cytosol]. Transport of Phytanoylcoa from Cytosol to Peroxisomes., encoded by ABCD3. PMID 11356164. MetaNetX MNXR104292. Closed in the default model.
- (6Z,9Z,12Z,15Z)-octadecatetraenoyl-CoA [cytosol] + ATP [cytosol] + H2O [cytosol] -> ADP [cytosol] + H+ [cytosol] + Pi [cytosol] + (6Z,9Z,12Z,15Z)-octadecatetraenoyl-CoA [peroxisome]. Transport of Stearidonylcoa into Peroxisomes., encoded by ABCD1. MetaNetX MNXR104601.
- H+ [extracellular] + D-alanyl-D-alanine [extracellular] -> H+ [cytosol] + D-alanyl-D-alanine [cytosol]. Transport of Alanylalanine by the Apical Pept1 Amino Acid Transporters, encoded by SLC15A1. PMID 7858848, 14965252, 14977407, 10330047. MetaNetX MNXR95676. Closed in the default model.
- H+ [extracellular] + carnosine [extracellular] -> carnosine [cytosol] + H+ [cytosol]. Transport of L-Carnosine by the Apical Pept1 Amino Acid Transporters, encoded by SLC15A1. PMID 7858848, 14965252, 14977407, 10330047. Rhea 64405, 64404; MetaNetX MNXR96451. Closed in the default model.
- carnosine [extracellular] <-> carnosine [cytosol]. Transport of Carnosine, no gene assigned.
- Glycyl-Glycine [extracellular] -> Glycyl-Glycine [cytosol]. Transport of Glycyl-Glycine by the Apical Pept1 Amino Acid Transporters, encoded by SLC15A1. PMID 7858848, 14965252, 14977407, 10330047. MetaNetX MNXR100346. Closed in the default model.
- H2O + Glycyl-Glycine -> 2 glycine in the cytosol. Hydrolysis of Glycylycine for Uptake, encoded by CNDP2 or CNDP1. PMID 6993048, 4652039, 4919261, 20178671, 12473676. MetaNetX MNXR100345. Closed in the default model.
- H+ [extracellular] + Glycyl-Phenylalanine [extracellular] -> H+ [cytosol] + Glycyl-Phenylalanine [cytosol]. Transport of Glycylphenylalanine by the Apical Pept1 Amino Acid Transporters, encoded by SLC15A1. PMID 7858848, 14965252, 14977407, 10330047. MetaNetX MNXR100358. Closed in the default model.
- H+ [extracellular] + Glycylsarcosine [extracellular] -> H+ [cytosol] + Glycylsarcosine [cytosol]. Transport of Glycylsarcosine by the Apical Pept1 Amino Acid Transporters, encoded by SLC15A1. PMID 7858848, 14965252, 14977407, 10330047. MetaNetX MNXR100362.
- H+ [lysosome] + histidine [lysosome] -> H+ [cytosol] + histidine [cytosol]. Transport of L-Histidine by Hpt3 Or Hpt4 Peptide Transporters, encoded by SLC15A3 or SLC15A4. PMID 16289537, 12905028, 17681807. MetaNetX MNXR100645.
- H+ [extracellular] + Leucyl-Glycine [extracellular] -> H+ [cytosol] + Leucyl-Glycine [cytosol]. Transport of Leucylglycine by the Apical Pept1 Amino Acid Transporters, encoded by SLC15A1. PMID 7858848, 14965252, 14977407, 10330047. MetaNetX MNXR101043. Closed in the default model.
- H2O + Leucyl-Glycine -> glycine + leucine in the cytosol. Hydrolysis of Leucylglycine, no gene assigned. MetaNetX MNXR101042. Closed in the default model.
- alpha-tocopherol [cytosol] + ATP [cytosol] + H2O [cytosol] -> ADP [cytosol] + alpha-tocopherol [extracellular] + H+ [cytosol] + Pi [cytosol]. Efflux of Alpha-Tocopherol into the Lyphatics in Chylomicrons, encoded by ABCA1. PMID 15213020, 17320165. MetaNetX MNXR105204. Closed in the default model.
- D-3-amino-isobutanoate [cytosol] -> D-3-amino-isobutanoate [mitochondria]. Transport of 3Aib_D into Mitochondria, no gene assigned. MetaNetX MNXR94852. Closed in the default model.
- SAH [mitochondria] <-> SAH [cytosol]. Diffusion of S-Adenosyl-L-Homocysteine, no gene assigned. PMID 8283303. MetaNetX MNXR95626.
- ubiquinone [extracellular] <-> ubiquinone [cytosol]. Transport of Q10, no gene assigned. MetaNetX MNXR97066.
- dATP [cytosol] -> dATP [mitochondria]. Transport of dATP into Mitochondria, no gene assigned. PMID 16816105, 17403938. MetaNetX MNXR97176. Closed in the default model.
- dCTP [cytosol] -> dCTP [mitochondria]. Transport of dCTP into Mitochondria, no gene assigned. PMID 16816105, 17403938. MetaNetX MNXR97204. Closed in the default model.
- dGTP [cytosol] -> dGTP [mitochondria]. Transport of dGTP into Mitochondria, no gene assigned. PMID 16816105, 17403938. MetaNetX MNXR97327. Closed in the default model.
- DHAP [mitochondria] -> DHAP [cytosol]. Transport of Dihydroxyacetone Phosphate into Cytosol, no gene assigned. MetaNetX MNXR97366. Closed in the default model.
- DHAP [cytosol] -> DHAP [peroxisome]. MAR04393, no gene assigned. PMID 17045662. MetaNetX MNXR97366. Closed in the default model.
- DHAP [extracellular] <-> DHAP [cytosol]. Transport of Dihydroxyacetone Phosphate, no gene assigned.
- dTTP [cytosol] -> dTTP [mitochondria]. Transport of dTTP into Mitochondria, no gene assigned. PMID 16816105, 17403938. MetaNetX MNXR97660. Closed in the default model.
- H2O + FMN -> Pi + riboflavin in the extracellular. Acid Phosphatase (FMN), Extracellular, encoded by ACP1 or ALPI. Rhea 35588, 35587; MetaNetX MNXR95393. Closed in the default model.
- riboflavin [cytosol] <-> riboflavin [extracellular]. MAR06505, no gene assigned. Rhea 35018, 35015; MetaNetX MNXR104033.
- ATP [cytosol] + H2O [cytosol] + riboflavin [extracellular] -> ADP [cytosol] + H+ [cytosol] + Pi [cytosol] + riboflavin [cytosol]. MAR08730, encoded by SLC52A3. Rhea 61353, 61352; MetaNetX MNXR104031. Closed in the default model.
- ATP [cytosol] + H2O [cytosol] + riboflavin [cytosol] -> ADP [cytosol] + H+ [cytosol] + Pi [cytosol] + riboflavin [extracellular]. Secretion of Riboflavin, encoded by SLC52A1 or SLC52A2. PMID 21854757, 20463145. Rhea 61353, 61352; MetaNetX MNXR104032. Closed in the default model.
- H+ [cytosol] + K+ [extracellular] -> H+ [extracellular] + K+ [cytosol]. K Transport, no gene assigned. MetaNetX MNXR100939. Closed in the default model.
- NAD+ [cytosol] -> NAD+ [mitochondria]. Transport of NAD into Mitochondria, no gene assigned. MetaNetX MNXR101900. Closed in the default model.
- H2O + pantetheine -> pantothenate + cysteamine in the extracellular. (R)-Pantetheine Amidohydrolase, no gene assigned. MetaNetX MNXR103049. Closed in the default model.
- O2 + cysteamine -> H+ + hypotaurine in the extracellular. Cysteamine:Oxygen Oxidoreductase, Extracellular, no gene assigned. Rhea 14410, 14409; MetaNetX MNXR96988. Closed in the default model.
- Na+ [extracellular] + pantothenate [extracellular] -> Na+ [cytosol] + pantothenate [cytosol]. MAR04721, encoded by SLC5A6. PMID 10334869, 12603856, 17024033, 9516450. MetaNetX MNXR103054.
- pantothenate [cytosol] -> pantothenate [extracellular]. Release of Pantothenate, no gene assigned. PMID 21749321. MetaNetX MNXR103051.
- ATP [cytosol] + H2O [cytosol] + 2 Na+ [extracellular] + pantothenate [extracellular] -> ADP [cytosol] + H+ [cytosol] + 2 Na+ [cytosol] + pantothenate [cytosol] + Pi [cytosol]. MAR08930, encoded by SLC5A6. MetaNetX MNXR103055.
- 2 Na+ [extracellular] + pantothenate [extracellular] -> 2 Na+ [cytosol] + pantothenate [cytosol]. MAR09607, encoded by SLC5A6.
- ATP [cytosol] + H2O [cytosol] + Na+ [extracellular] + pantothenate [extracellular] -> ADP [cytosol] + H+ [cytosol] + Na+ [cytosol] + pantothenate [cytosol] + Pi [cytosol]. Pantothenate Sodium Symporter Ii, encoded by SLC5A6. PMID 10329687, 10334869, 12646417, 15561972, 9516450. MetaNetX MNXR103055.
- pantothenate [extracellular] -> pantothenate [cytosol]. Transport of (R)-Pantothenate, no gene assigned. MetaNetX MNXR103051. Closed in the default model.
- PPi [cytosol] -> PPi [mitochondria]. Diphopshate Transporter, Mitochondrial, no gene assigned. MetaNetX MNXR103112. Closed in the default model.
- ATP + H+ + phosphopantetheine -> PPi + dephospho-CoA in the extracellular. Phosphopantetheine Adenylyltransferase, Extracellular, no gene assigned. MetaNetX MNXR95892. Closed in the default model.
- ubiquinol [cytosol] <-> ubiquinol [extracellular]. Transport of Ubiquinol into Lymph, no gene assigned. PMID 17482886. MetaNetX MNXR103390.
- S-Sulfo-L-Cysteine [cytosol] -> S-Sulfo-L-Cysteine [extracellular]. Secretion of Sulfocysteine into Extracellular Space, no gene assigned. PMID 2621485. MetaNetX MNXR104356. Closed in the default model.
- ubiquinol [mitochondria] <-> ubiquinol [cytosol]. Transport of Ubiquinol into Cytosol, no gene assigned. MetaNetX MNXR103390.
- ubiquinone [cytosol] -> ubiquinone [mitochondria]. Transport of Ubiquinone into Mitochondria, no gene assigned. MetaNetX MNXR97066. Closed in the default model.
- 4-hydroxyphenylpyruvate [extracellular] <-> 4-hydroxyphenylpyruvate [cytosol]. Transport of 3- (4-Hydroxyphenyl)Pyruvate, no gene assigned. MetaNetX MNXR94846.
- 4-hydroxyphenylpyruvate [cytosol] + H+ [cytosol] -> 4-hydroxyphenylpyruvate [mitochondria] + H+ [mitochondria]. MAR06781, no gene assigned. MetaNetX MNXR94845. Closed in the default model.
- 3-methyl-2-oxobutyrate [extracellular] <-> 3-methyl-2-oxobutyrate [cytosol]. Transport of 3-Methyl-2-Oxobutanoate, no gene assigned. MetaNetX MNXR94924.
- 3-methyl-2-oxobutyrate [cytosol] <-> 3-methyl-2-oxobutyrate [mitochondria]. MAR03746, no gene assigned.
- 3-methyl-2-oxobutyrate [cytosol] + H+ [cytosol] -> 3-methyl-2-oxobutyrate [mitochondria] + H+ [mitochondria]. 3-Methyl-2-Oxobutanoate Mitochondrial Transport via Proton Symport, no gene assigned. PMID 8428987. MetaNetX MNXR94923. Closed in the default model.
- 2-oxo-3-methylvalerate [extracellular] <-> 2-oxo-3-methylvalerate [cytosol]. Transport of 3-Methyl-2-Oxopentanoate, no gene assigned. MetaNetX MNXR94926.
- 2-oxo-3-methylvalerate [cytosol] + H+ [cytosol] -> 2-oxo-3-methylvalerate [mitochondria] + H+ [mitochondria]. MAR08093, no gene assigned. MetaNetX MNXR94927. Closed in the default model.
- 4-methyl-2-oxopentanoate [extracellular] <-> 4-methyl-2-oxopentanoate [cytosol]. Transport of 4-Methyl-2-Oxopentanoate, no gene assigned. MetaNetX MNXR95035.
- 4-methyl-2-oxopentanoate [cytosol] + H+ [cytosol] -> 4-methyl-2-oxopentanoate [mitochondria] + H+ [mitochondria]. MAR08099, no gene assigned. MetaNetX MNXR95034. Closed in the default model.
- 5-methylthioadenosine [extracellular] <-> 5-methylthioadenosine [cytosol]. Transport of 5-S-Methyl-5-Thioadenosine, no gene assigned. MetaNetX MNXR95087.
- 2 Na+ [extracellular] + 5-oxoproline [extracellular] <-> 5-oxoproline [cytosol] + 2 Na+ [cytosol]. Transport of 5-Oxoprolinate, no gene assigned. MetaNetX MNXR95092.
- SAH [extracellular] -> SAH [cytosol]. Transport of S-Adenosyl-L-Homocysteine, no gene assigned. MetaNetX MNXR95626. Closed in the default model.
- AICAR [extracellular] -> AICAR [cytosol]. Transport of 5-Amino-1- (5-Phospho-D-Ribosyl)Imidazole-4-Carboxamide (EC 1.1.1.44), no gene assigned. MetaNetX MNXR95641. Closed in the default model.
- anthranilate [extracellular] <-> anthranilate [cytosol]. Transport of Anthranilate, no gene assigned. MetaNetX MNXR95845.
- N-carbamoyl-L-aspartate [extracellular] -> N-carbamoyl-L-aspartate [cytosol]. Transport of N-Carbamoyl-L-Aspartate, no gene assigned. MetaNetX MNXR96462. Closed in the default model.
- Na+ [extracellular] + glyceraldehyde [extracellular] <-> glyceraldehyde [cytosol] + Na+ [cytosol]. Transport of Glyceraldehyde, no gene assigned.
- kynurenine [extracellular] -> kynurenine [cytosol]. Transport of L-Kynurenine, encoded by SLC43A1 or SLC43A2. Closed in the default model.
- H+ [extracellular] + 3-ureidopropionate [extracellular] -> 3-ureidopropionate [cytosol] + H+ [cytosol]. Transport of 3-Ureidopropionate, no gene assigned. Closed in the default model.
- 3-ureidopropionate [extracellular] -> 3-ureidopropionate [cytosol]. Transport of 3-Ureidopropionate, no gene assigned. Closed in the default model.
- 3-hydroxyanthranilate [extracellular] <-> 3-hydroxyanthranilate [cytosol]. Transport of 3-Hydroxyanthranilate, no gene assigned.
- 2-phospho-D-glycerate [extracellular] <-> 2-phospho-D-glycerate [cytosol]. Transport of 2-Phospho-D-Glycerate, no gene assigned.
- phosphocholine [extracellular] <-> phosphocholine [cytosol]. Transport of Choline Phosphate, no gene assigned.
- phosphocholine [cytosol] -> phosphocholine [lysosome]. MAR08244, no gene assigned. MetaNetX MNXR96707. Closed in the default model.
- phosphocholine [cytosol] <-> phosphocholine [Golgi apparatus]. MAR08243, no gene assigned. MetaNetX MNXR96703.
- phosphocholine [cytosol] <-> phosphocholine [nucleus]. Choline Phosphate Intracellular Transport, no gene assigned.
- L-cystathionine [extracellular] <-> L-cystathionine [cytosol]. Transport of Cystine, no gene assigned.
- dCMP [extracellular] -> dCMP [cytosol]. Transport of dCMP, no gene assigned. Closed in the default model.
- dCMP [mitochondria] <-> dCMP [cytosol]. DCMPtm, no gene assigned.
- dimethylglycine [extracellular] <-> dimethylglycine [cytosol]. Transport of Dimethylglycine, no gene assigned.
- dimethylglycine [cytosol] -> dimethylglycine [mitochondria]. MAR08438, no gene assigned. MetaNetX MNXR97522. Closed in the default model.
- fumarate [extracellular] <-> fumarate [cytosol]. Transport of Fumarate, no gene assigned. MetaNetX MNXR99715.
- fumarate [cytosol] + Pi [mitochondria] -> fumarate [mitochondria] + Pi [cytosol]. MAR03971, encoded by SLC25A10. MetaNetX MNXR99716. Closed in the default model.
- fumarate [cytosol] + thiosulfate [mitochondria] -> fumarate [mitochondria] + thiosulfate [cytosol]. MAR06521, encoded by SLC25A10. MetaNetX MNXR99710. Closed in the default model.
- fumarate [cytosol] + sulfite [mitochondria] -> fumarate [mitochondria] + sulfite [cytosol]. MAR08741, encoded by SLC25A10. MetaNetX MNXR99716. Closed in the default model.
- fumarate [cytosol] + sulfate [mitochondria] -> fumarate [mitochondria] + sulfate [cytosol]. MAR08742, encoded by SLC25A10. MetaNetX MNXR99710. Closed in the default model.
- sn-glycerol-3-PC [extracellular] <-> sn-glycerol-3-PC [cytosol]. Transport of Glycerophosphocholine, no gene assigned. MetaNetX MNXR99874.
- glucuronate [extracellular] <-> glucuronate [cytosol]. Transport of D-Glucuronate, no gene assigned.
- glucuronate [cytosol] + H+ [cytosol] <-> glucuronate [lysosome] + H+ [lysosome]. MAR08887, encoded by SLC17A5. MetaNetX MNXR100234.
- glucuronate [cytosol] -> glucuronate [endoplasmic reticulum]. MAR08886, no gene assigned. MetaNetX MNXR100235.
- xanthine [extracellular] <-> xanthine [cytosol]. Transport of Xanthine, no gene assigned. MetaNetX MNXR105226.
- xanthine [cytosol] -> xanthine [peroxisome]. MAR04647, no gene assigned. Closed in the default model.
- xanthosine-5-phosphate [extracellular] -> xanthosine-5-phosphate [cytosol]. Transport of XMP, no gene assigned. Closed in the default model.
- xanthosine [extracellular] <-> xanthosine [cytosol]. Transport of Xanthosine, no gene assigned.
- 3-phospho-D-glycerate [extracellular] <-> 3-phospho-D-glycerate [cytosol]. Transport of 3-Phospho-D-Glycerate, no gene assigned.
- 3-phospho-D-glycerate [cytosol] -> 3-phospho-D-glycerate [mitochondria]. MAR04367, no gene assigned. PMID 4358819. MetaNetX MNXR94974. Closed in the default model.
- UDP-glucuronate [extracellular] <-> UDP-glucuronate [cytosol]. Transport of UDP-Glucuronate, no gene assigned.
- UDP-glucuronate [cytosol] + UDP-N-acetylglucosamine [cytosol] -> 2 H+ [cytosol] + hyaluronan biosynthesis, precursor 1 [extracellular] + 2 UDP [cytosol]. MAR07568 (EC 2.4.1.212), encoded by HAS3 or HAS1 or HAS2. MetaNetX MNXR100558. Closed in the default model.
- hyaluronan biosynthesis, precursor 1 [extracellular] + UDP-glucuronate [cytosol] + UDP-N-acetylglucosamine [cytosol] -> 2 H+ [cytosol] + hyaluronate [extracellular] + 2 UDP [cytosol]. MAR07569 (EC 2.4.1.212), encoded by HAS3 or HAS1 or HAS2. MetaNetX MNXR100559. Closed in the default model.
- hyaluronate [extracellular] -> hyaluronate [lysosome]. MAR07570, no gene assigned. MetaNetX MNXR100564.
- UDP-glucuronate [cytosol] -> UDP-glucuronate [endoplasmic reticulum]. MAR04123, no gene assigned. PMID 16611737, 18307097. MetaNetX MNXR105066. Closed in the default model.
- IMP [extracellular] <-> IMP [cytosol]. Transport of IMP, no gene assigned.
- sn-glycerol-3-phosphate [extracellular] <-> sn-glycerol-3-phosphate [cytosol]. Transport of Glycerophosphoric Acid, no gene assigned.
- Pi [mitochondria] + sn-glycerol-3-phosphate [cytosol] -> Pi [cytosol] + sn-glycerol-3-phosphate [mitochondria]. MAR06389, encoded by SLC37A1. PMID 12811562. MetaNetX MNXR100321.
- sn-glycerol-3-phosphate [cytosol] -> sn-glycerol-3-phosphate [mitochondria]. MAR08891, no gene assigned. MetaNetX MNXR100308. Closed in the default model.
- sn-glycerol-3-phosphate [cytosol] -> sn-glycerol-3-phosphate [peroxisome]. MAR05414, no gene assigned. PMID 17045662. MetaNetX MNXR100308. Closed in the default model.
- nicotinate ribonucleotide [extracellular] <-> nicotinate ribonucleotide [cytosol]. Transport of Nicotinate D-Ribonucleotide, no gene assigned.
- nicotinate ribonucleotide [cytosol] <-> nicotinate ribonucleotide [nucleus]. MAR04275, no gene assigned. MetaNetX MNXR101961.
- orotidine-5-phosphate [extracellular] <-> orotidine-5-phosphate [cytosol]. Transport of Orotidylic Acid, no gene assigned.
- ATP [cytosol] + H2O [cytosol] + heme [cytosol] -> ADP [cytosol] + H+ [cytosol] + heme [extracellular] + Pi [cytosol]. Heme Transport by ABCg2, encoded by ABCG2. Closed in the default model.
- argininosuccinate [cytosol] -> argininosuccinate [extracellular]. Transport of L-Arginosuccinic Acid, no gene assigned.
- azelaic acid [cytosol] <-> azelaic acid [extracellular]. Transport of Azelaic Acid (C08261, Azelate), Extracellular, no gene assigned.
- 3-Methyl-Thio-Propionate [cytosol] -> 3-Methyl-Thio-Propionate [extracellular]. Secretion of 3-Methyl-Thio-Propionate (EC 3.1.1.3), no gene assigned. PMID 3899101, 3085650, 1770796, 3689352. Closed in the default model.
- Glycerol 2-Phosphate -> sn-glycerol-3-phosphate in the cytosol. Formation of Glycerol-3-Phosphate (EC 3.1.1.4), no gene assigned. PMID 182119, 3829393. Closed in the default model.
- H+ [cytosol] + Phenyllactate [cytosol] -> H+ [extracellular] + Phenyllactate [extracellular]. Transport of Phenyl Lactate (EC 3.1.1.4), no gene assigned. Closed in the default model.
- 21-hydroxypregnenolone [cytosol] + ATP [cytosol] + H2O [cytosol] -> ADP [cytosol] + H+ [cytosol] + Pi [cytosol] + 21-hydroxypregnenolone [extracellular]. Transport of 21-Hydroxypregnenolone, Active Transport (EC 3.1.1.4), no gene assigned. Closed in the default model.
- 21-hydroxypregnenolone [cytosol] -> 21-hydroxypregnenolone [extracellular]. Transport of 21-Hydroxypregnenolone, Diffusion (EC 3.1.1.4), no gene assigned. Closed in the default model.
- 4-hydroxyphenyllactate [cytosol] + H+ [cytosol] <-> H+ [extracellular] + 4-hydroxyphenyllactate [extracellular]. Transport of 3- (4-Hydroxyphenyl)Lactate (EC 3.1.1.4), no gene assigned.
- 3-(3-Hydroxy-Phenyl)Propionate Hydroxy Derivative Glucuronide [cytosol] <-> 3-(3-Hydroxy-Phenyl)Propionate Hydroxy Derivative Glucuronide [extracellular]. Transport of 3- (3-Hydroxy-Phenyl)Propionate Hydroxy Derivative Glucuronide into Urine (EC 3.1.1.4), no gene assigned. PMID 11375750.
- hydracrylate [cytosol] <-> hydracrylate [extracellular]. Transpot of 3-Hydroxypropionate (EC 3.1.1.4), no gene assigned.
- 3-methoxytyramine [cytosol] -> 3-methoxytyramine [extracellular]. Transport of 3-Methoxytyramine, Diffusion (EC 3.1.1.4), no gene assigned. Closed in the default model.
- 3-ureidoisobutyrate [cytosol] -> 3-ureidoisobutyrate [extracellular]. Transport of 3-Ureidoisobutyrate, Diffusion (EC 3.1.1.4), no gene assigned. Closed in the default model.
- 4-acetamidobutanoate [extracellular] <-> 4-acetamidobutanoate [cytosol]. Diffusion of 4-Acetamidobutanoate (EC 3.1.1.4), no gene assigned.
- gamma-butyrobetaine [cytosol] + Na+ [cytosol] -> Na+ [extracellular] + gamma-butyrobetaine [extracellular]. Transport of 4- (Trimethylammonio)Butanoate, Sodium Symport (EC 3.1.1.4), no gene assigned. Closed in the default model.
- gamma-butyrobetaine [cytosol] + H+ [cytosol] <-> H+ [extracellular] + gamma-butyrobetaine [extracellular]. Transport of 4- (Trimethylammonio)Butanoate, Proton Symport (EC 3.1.1.4), no gene assigned.
- 5,6-Dihydrouracil [cytosol] + Na+ [cytosol] <-> Na+ [extracellular] + 5,6-Dihydrouracil [extracellular]. Transport of 5, 6-Dihydrouracil, Sodium Symport (EC 3.1.1.4), no gene assigned.
- 5,6-Dihydrouracil [cytosol] -> 5,6-Dihydrouracil [extracellular]. Transport of 5, 6-Dihydrouracil, Diffusion (EC 3.1.1.4), no gene assigned. Closed in the default model.
- 5(S)-HPETE [cytosol] + ATP [cytosol] + H2O [cytosol] -> ADP [cytosol] + H+ [cytosol] + Pi [cytosol] + 5(S)-HPETE [extracellular]. Transport of 5(S)-HPETE, Active Transport (EC 3.1.1.4), no gene assigned. PMID 9831619, 5555776, 23104810. Closed in the default model.
- 5(S)-HPETE [cytosol] -> 5(S)-HPETE [extracellular]. Transport of 5(S)-HPETE, Diffusion (EC 3.1.1.4), no gene assigned. Closed in the default model.
- D-Arabitol [extracellular] <-> D-Arabitol [cytosol]. D-Arabitol Transport via Diffusion (EC 3.1.1.4), no gene assigned.
- H+ [extracellular] + D-Arabitol [extracellular] -> H+ [cytosol] + D-Arabitol [cytosol]. D-Arabitol Transport in via Proton Symporter (EC 3.1.1.4), no gene assigned. MetaNetX MNXR95189. Closed in the default model.
- N-acetyl-L-glutamate [cytosol] <-> N-acetyl-L-glutamate [extracellular]. Transport of N-Acetyl-L-Glutamate, Diffusion (EC 3.1.1.4), no gene assigned.
- Acetyl-Glycine [mitochondria] <-> Acetyl-Glycine [cytosol]. Intra-Cellular Transport of Acetyl-Glycine (EC 3.1.1.4), no gene assigned. PMID 24816252.
- Acetyl-Glycine [cytosol] <-> Acetyl-Glycine [extracellular]. Extracellular Transport of Acetyl-Glycine (EC 3.1.1.4), no gene assigned. PMID 24816252.
- Acetyl-L-Lysine [mitochondria] -> Acetyl-L-Lysine [cytosol]. Intracellular Transport of Acetyl-Lysine (EC 3.1.1.4), no gene assigned. Closed in the default model.
- Acetyl-L-Lysine [cytosol] -> Acetyl-L-Lysine [extracellular]. Transport of Acetyl-Lysine, Extracellular (EC 3.1.1.4), no gene assigned. Closed in the default model.
- N-acetylornithine [cytosol] <-> N-acetylornithine [extracellular]. Diffusion of N(2)-Acetyl-L-Ornithine (EC 3.1.1.4), no gene assigned.
- Acetyl-Threonine [mitochondria] -> Acetyl-Threonine [cytosol]. Intra-Cellular Transport of Acetyl-Threonine (EC 3.1.1.4), no gene assigned. PMID 24816252. Closed in the default model.
- Acetyl-Threonine [cytosol] -> Acetyl-Threonine [extracellular]. Extracellular Transport of Acetyl-Threonine (EC 3.1.1.4), no gene assigned. PMID 24816252. Closed in the default model.
- Adipic Acid [cytosol] <-> Adipic Acid [extracellular]. Transport of Adipic Acid, Diffusion (EC 3.1.1.4), no gene assigned. PMID 20086080, 16829065, 19801636, 10446294.
- 2-Hydroxyadipic Acid [cytosol] -> 2-Hydroxyadipic Acid [extracellular]. Secretion of 2-Hydroxyadipic Acid (EC 3.1.1.4), no gene assigned. Closed in the default model.
- allantoin [cytosol] <-> allantoin [extracellular]. Transport of Allantoin (EC 3.1.1.4), no gene assigned. MetaNetX MNXR95771.
- SAM [cytosol] <-> SAM [extracellular]. Transport of S-Adenosyl-L-Methionine, Paracellular Transport (EC 3.1.1.4), no gene assigned. PMID 15901349.
- 19-Hydroxyandrost-4-Ene-3,17-Dione [cytosol] -> 19-Hydroxyandrost-4-Ene-3,17-Dione [extracellular]. Secretion of 19-Hydroxyandrost-4-Ene-3, 17-Dione (EC 3.1.2.2), no gene assigned. Closed in the default model.
- biliverdin [cytosol] + Na+ [cytosol] -> Na+ [extracellular] + biliverdin [extracellular]. Transport of Biliverdin (EC 3.1.2.2), no gene assigned. Closed in the default model.
- (S)-2-aminobutanoate [cytosol] <-> (S)-2-aminobutanoate [extracellular]. (S)-2-Aminobutanoate (EC 3.1.2.2), no gene assigned.
- Na+ [cytosol] + N-acetylmethionine [cytosol] -> Na+ [extracellular] + N-acetylmethionine [extracellular]. Transport of N-Acetylmethionine, Extracellular (EC 3.1.4.2), encoded by SLC13A3. PMID 15337171, 21554324. Closed in the default model.
- N-acetylmethionine [cytosol] <-> N-acetylmethionine [mitochondria]. Transport of N-Acetylmethionine, Intracellular (EC 3.5.1.17), no gene assigned. PMID 15337171, 21554324.
- lithocholate [endoplasmic reticulum] -> lithocholate [cytosol]. Transport of Lithocholate, Intracellular, no gene assigned. Closed in the default model.
- lithocholate [peroxisome] -> lithocholate [cytosol]. Transport of Lithocholate, Intracellular, no gene assigned. Closed in the default model.
- 3alpha,12alpha-dihydroxy-5beta-cholanate [cytosol] + ATP [cytosol] + H2O [cytosol] -> ADP [cytosol] + H+ [cytosol] + Pi [cytosol] + 3alpha,12alpha-dihydroxy-5beta-cholanate [extracellular]. Transport of Deoxycholate, encoded by ABCB11 or ABCC3 or ABCC11.
- 13(S)-HPODE [cytosol] + ATP [cytosol] + H2O [cytosol] -> ADP [cytosol] + H+ [cytosol] + Pi [cytosol] + 13(S)-HPODE [extracellular]. Transport of 13(S)-HPODE, Active, no gene assigned. PMID 9831619, 5555776, 23104810. Closed in the default model.
- 13(S)-HPODE [cytosol] <-> 13(S)-HPODE [extracellular]. Transport of 13(S)-HPODE, Diffusion, no gene assigned.
- 5(S)-HETE [cytosol] + ATP [cytosol] + H2O [cytosol] -> ADP [cytosol] + H+ [cytosol] + Pi [cytosol] + 5(S)-HETE [extracellular]. Transport of 5(S)-HETE, Active Transport, no gene assigned. PMID 9831619, 5555776, 23104810. Closed in the default model.
- 5(S)-HETE [cytosol] <-> 5(S)-HETE [extracellular]. Transport of 5(S)-HETE, Diffusion, no gene assigned.
- ATP [cytosol] + H2O [cytosol] + taurodeoxycholate [cytosol] -> ADP [cytosol] + H+ [cytosol] + Pi [cytosol] + taurodeoxycholate [extracellular]. Transport of Taurodeoxycholate, encoded by ABCB11 or ABCC3 or ABCC11. Rhea 50081, 50080.
- prostaglandin A2 [mitochondria] -> prostaglandin A2 [cytosol]. Transport of Prostaglandin A2, Intracellular, no gene assigned. Closed in the default model.
- prostaglandin J2 [cytosol] -> prostaglandin J2 [extracellular]. Transport of Prostaglandin J2, Diffusion, no gene assigned. Closed in the default model.
- H+ [cytosol] + lipoxin A4 [cytosol] <-> H+ [extracellular] + lipoxin A4 [extracellular]. Transport of Lipoxin A4, Proton Symport, no gene assigned. PMID 7810593.
- H+ [cytosol] + lipoxin B4 [cytosol] -> H+ [extracellular] + lipoxin B4 [extracellular]. Transport of Lipoxin B4, Proton Symport, no gene assigned. PMID 7810593. Closed in the default model.
- anandamide [cytosol] <-> anandamide [extracellular]. Transport of Anandamide, Diffusion, no gene assigned. PMID 15979096, 15930521.
- 5,6-EET [cytosol] + ATP [cytosol] + H2O [cytosol] -> ADP [cytosol] + H+ [cytosol] + Pi [cytosol] + 5,6-EET [extracellular]. Transport of 5, 6-EET, Active Transport, no gene assigned. PMID 9831619, 5555776, 23104810. Closed in the default model.
- 5,6-EET [cytosol] <-> 5,6-EET [extracellular]. Transport of 5, 6-EET, Diffusion, no gene assigned.
- 8,9-EET [cytosol] <-> 8,9-EET [extracellular]. Transport of 8, 9-EET, Diffusion, no gene assigned.
- 8,9-EET [cytosol] + ATP [cytosol] + H2O [cytosol] -> ADP [cytosol] + H+ [cytosol] + Pi [cytosol] + 8,9-EET [extracellular]. Transport of 8, 9-EET, Active Transport, no gene assigned. PMID 9831619, 5555776, 23104810. Closed in the default model.
- 9(10)-EpOME [cytosol] + ATP [cytosol] + H2O [cytosol] -> ADP [cytosol] + H+ [cytosol] + Pi [cytosol] + 9(10)-EpOME [extracellular]. Transport of 9 (10)-Epome, Active Transport, no gene assigned. PMID 9831619, 5555776, 23104810. Closed in the default model.
- 9(10)-EpOME [cytosol] <-> 9(10)-EpOME [extracellular]. Transport of 9 (10)-Epome, Diffusion, no gene assigned.
- 12(13)-EpOME [cytosol] + ATP [cytosol] + H2O [cytosol] -> ADP [cytosol] + H+ [cytosol] + Pi [cytosol] + 12(13)-EpOME [extracellular]. Transport of 12 (13)-Epome, FATP, no gene assigned. PMID 9831619, 5555776, 23104810. Closed in the default model.
- 12(13)-EpOME [cytosol] <-> 12(13)-EpOME [extracellular]. Transport of 12 (13)-Epome, Diffusion, no gene assigned.
- 6-oxo-prostaglandin F1alpha [endoplasmic reticulum] <-> 6-oxo-prostaglandin F1alpha [cytosol]. Transport of 6-Oxo-Prostaglandin F1Alpha, Intracellular, no gene assigned.
- ATP [cytosol] + H2O [cytosol] + 5beta-cholestane-3alpha,7alpha,12alpha,24s,25-pentol [cytosol] -> ADP [cytosol] + H+ [cytosol] + Pi [cytosol] + 5beta-cholestane-3alpha,7alpha,12alpha,24s,25-pentol [extracellular]. Transport of 5Beta-Cholestane-3Alpha, 7Alpha, 12Alpha, 24S, 25-Pentol, Active Transport, encoded by ABCB11 or ABCC3 or ABCC11. Closed in the default model.